One subsystem of AGORA2 Erysipelatoclostridium nov ERR2221240, a genome-scale metabolic model of Erysipelatoclostridium nov ERR2221240, version 2.01: 3 reactions and 7 genes.

- Nicotinamide adenine dinucleotide + Prephenate => 3-(4-hydroxyphenyl)pyruvate + Carbon dioxide + Nicotinamide adenine dinucleotide - reduced in the cytosol. prephenate dehydrogenase (EC 1.3.1.12), encoded by ERR2221240.contigs.RAST.CDS.250.
- 2-Oxoglutarate + L-tyrosine <=> 3-(4-hydroxyphenyl)pyruvate + L-glutamate in the cytosol. Tyrosine Transaminase (EC 2.6.1.1, 2.6.1.5, 2.6.1.57, 2.6.1.9), encoded by (ERR2221240.contigs.RAST.CDS.1417 or ERR2221240.contigs.RAST.CDS.1508 or ERR2221240.contigs.RAST.CDS.1564 or ERR2221240.contigs.RAST.CDS.728 or ERR2221240.contigs.RAST.CDS.2310) or (unknown gene and ERR2221240.contigs.RAST.CDS.2135).
- Nicotinamide adenine dinucleotide phosphate + Prephenate => 3-(4-hydroxyphenyl)pyruvate + Carbon dioxide + Nicotinamide adenine dinucleotide phosphate - reduced in the cytosol. PrephenateNADP+ oxidoreductase(decarboxylating) (EC 1.3.1.13), encoded by ERR2221240.contigs.RAST.CDS.250.

Genes: ERR2221240.contigs.RAST.CDS.250, ERR2221240.contigs.RAST.CDS.1417, ERR2221240.contigs.RAST.CDS.1508, ERR2221240.contigs.RAST.CDS.1564, ERR2221240.contigs.RAST.CDS.728, ERR2221240.contigs.RAST.CDS.2310, ERR2221240.contigs.RAST.CDS.2135

Subsystem: Tyrosine metabolism